Polyketide sugar unit biosynthesis - Virgibacillus sp. MSP4-1
KEGG pathway vim00523
Organism: Virgibacillus sp. MSP4-1 (Prokaryotes > Bacteria > Bacilli > Virgibacillus)
Projected from a reference pathway through KEGG orthologs, so not all of it need apply to this organism.
Class: Metabolism > Metabolism of terpenoids and polyketides

[dTDP-L-Rha biosynthesis, Glc-1P => dTDP-L-Rha (module M00793, complete in this genome)]
Step 1: D-Glucose 1-phosphate => dTDP-glucose. dTTP + D-Glucose 1-phosphate <=> Diphosphate + dTDP-glucose (R02328, EC 2.7.7.24). Catalysed by glucose-1-phosphate thymidylyltransferase: rfbA (GWK91_11115).
Step 2: dTDP-glucose => dTDP-4-oxo-6-deoxy-D-glucose. dTDP-glucose <=> dTDP-4-oxo-6-deoxy-D-glucose + H2O (R06513, EC 4.2.1.46). Catalysed by dTDP-glucose 4,6-dehydratase: rfbB (GWK91_11100).
Step 3: dTDP-4-oxo-6-deoxy-D-glucose <=> dTDP-4-dehydro-beta-L-rhamnose (R06514, EC 5.1.3.13). Catalysed by dTDP-4-dehydrorhamnose 3,5-epimerase: rfbC (GWK91_11110).
Step 4: dTDP-4-dehydro-beta-L-rhamnose => dTDP-L-rhamnose. dTDP-L-rhamnose + NADP+ <=> dTDP-4-dehydro-beta-L-rhamnose + NADPH + H+ (R02777, EC 1.1.1.133). Catalysed by dTDP-4-dehydrorhamnose reductase: rfbD (GWK91_11105).

[Compounds on the reference map, across all species]
D-Glucose 1-phosphate; dTDP-4-dehydro-beta-L-rhamnose; dTDP-glucose; dTDP-6-deoxy-beta-L-talose; dTDP-L-rhamnose; dTDP-4-amino-4,6-dideoxy-D-glucose; dTDP-D-glucuronate; dTDP-3,4-dioxo-2,6-dideoxy-D-glucose; dTDP-D-fucose; dTDP-4-dimethylamino-4,6-dideoxy-5-C-methyl-D-allose; dTDP-4-oxo-5-C-methyl-L-rhamnose; dTDP-4-amino-4,6-dideoxy-5-C-methyl-D-allose; dTDP-4-oxo-6-deoxy-D-glucose; dTDP-3-oxo-6-deoxy-D-glucose; dTDP-3-oxo-4,6-dideoxy-D-glucose; dTDP-3-amino-3,4,6-trideoxy-D-glucose; dTDP-D-desosamine; dTDP-6-deoxy-D-allose; dTDP-3-methyl-4-oxo-2,6-dideoxy-L-allose; dTDP-L-mycarose; Maltol; dTDP-L-megosamine; dTDP-L-olivose; dTDP-L-oleandrose; dTDP-4-oxo-2,6-dideoxy-D-glucose; dTDP-3-amino-3,6-dideoxy-D-glucose; dTDP-4-oxo-6-deoxy-D-allose; dTDP-4-oxo-2,6-dideoxy-L-mannose; dTDP-4-oxo-2,6-dideoxy-D-allose; dTDP-D-mycaminose; dTDP-3-amino-2,3,6-trideoxy-4-keto-D-glucose; dTDP-5-dimethyl-L-lyxose; dTDP-3-oxo-2,6-dideoxy-D-glucose; dTDP-2,6-dideoxy-D-kanosamine; dTDP-D-angolosamine; dTDP-4-oxo-2,3,6-trideoxy-D-glucose; dTDP-4-amino-2,3,4,6-tetradeoxy-D-glucose; dTDP-D-forosamine; dTDP-3-methyl-4-oxo-2,6-dideoxy-D-glucose; dTDP-3-amino-3,6-dideoxy-alpha-D-galactopyranose; dTDP-3-dimethylamino-3,6-dideoxy-alpha-D-galactopyranose; dTDP-3-dehydro-6-deoxy-alpha-D-galactopyranose; dTDP-3-acetamido-3,6-dideoxy-alpha-D-galactopyranose; dTDP-alpha-D-fucofuranose; dTDP-3-O-methyl-4-oxo-2,6-dideoxy-L-mannose; dTDP-3-N,N-dimethylamino-2,3,6-trideoxy-4-keto-D-glucose; dTDP-3-N,N-dimethylamino-4-oxo-2,3,6-trideoxy-L-allose; dTDP-4-hydroxyamino-4,6-dideoxy-alpha-D-glucose; dTDP-4-deoxy-4-thio-alpha-D-digitoxose; dTDP-3-O-methyl-beta-L-rhamnose; dTDP-4-oxo-alpha-D-xylose; dTDP-4-oxo-2-deoxy-alpha-D-pentos-2-ene; dTDP-4-oxo-2-deoxy-beta-L-xylose; dTDP-4-amino-2,4-dideoxy-beta-L-xylose; dTDP-4-methylamino-2,4-dideoxy-beta-L-xylose; dTDP-4-ethylamino-3-O-methyl-2,4-dideoxy-L-threo-pentopyranose; dTDP-3-methyl-4-oxo-alpha-D-ribopyranose; dTDP-madurosamine

[Modules complete in this genome]
- dTDP-L-Rha biosynthesis, Glc-1P => dTDP-L-Rha (M00793)

[Related pathways]
- Novobiocin biosynthesis; Amino sugar and nucleotide sugar metabolism; Streptomycin biosynthesis
